Ligilactobacillus_salivarius_MAG_02_testmultiplegenomes (TheMEMOLab/SalmonMicrobialGenomeAtlas_SMGA): Phenylalanine metabolism
Organism: Ligilactobacillus salivarius
4 reactions and 9 genes.
The model file names no subsystems; reactions are grouped by the subsystem or pathway that their identifiers have in BiGG, VMH, KEGG or MetaCyc, so a group may be only a fragment of its pathway.

1. acetaldehyde NAD plus oxidoreductase CoA acetylating, EC 1.2.1.10
   NAD+ + CoA + Acetaldehyde ⇌ H+ + NADH + Acetyl-CoA  (cytosol)
   Genes: (Ligilactobacillus_salivarius_MAG_02__testmultiplegenomes.RAST.CDS.486 or Ligilactobacillus_salivarius_MAG_02__testmultiplegenomes.RAST.CDS.1485) or Ligilactobacillus_salivarius_MAG_02__testmultiplegenomes.RAST.CDS.1485

2. L Phenylalanine 2 oxoglutarate aminotransferase, EC 2.6.1.1, 2.6.1.5, 2.6.1.57
   2-Oxoglutarate + L-Phenylalanine ⇌ L-Glutamate + Phenylpyruvate  (cytosol)
   Genes: Ligilactobacillus_salivarius_MAG_02__testmultiplegenomes.RAST.CDS.1252 or Ligilactobacillus_salivarius_MAG_02__testmultiplegenomes.RAST.CDS.1498 or (Ligilactobacillus_salivarius_MAG_02__testmultiplegenomes.RAST.CDS.1246 or Ligilactobacillus_salivarius_MAG_02__testmultiplegenomes.RAST.CDS.982 or Ligilactobacillus_salivarius_MAG_02__testmultiplegenomes.RAST.CDS.854)

3. 2 phenylacetamide amidohydrolase, EC 3.5.1.4
   H2O + H+ + 2 Phenylacetamide ⇌ Ammonium + Phenylacetic acid  (cytosol)
   Genes: Ligilactobacillus_salivarius_MAG_02__testmultiplegenomes.RAST.CDS.1489

4. S 3 hydroxyacyl CoA NAD plus oxidoreductase, EC 1.1.1.157, 1.1.1.35
   4 H+ + NAD+ + (3S)-3-Hydroxyadipyl-CoA ⇌ NADH + 3-Oxoadipyl-CoA  (cytosol)
   Genes: Ligilactobacillus_salivarius_MAG_02__testmultiplegenomes.RAST.CDS.1060